One subsystem of AGORA2 Bacillus wiedmannii BAG5X2 1, a genome-scale metabolic model of Bacillus wiedmannii BAG5X2 1, version 2.01: 15 reactions and 15 genes.

reaction | equation | compartment | EC | gene rule | PMID
L-aspartate oxidase | L-aspartate + Water + O2 => Hydrogen peroxide + Ammonium + Oxaloacetate | cytosol | 1.4.3.16 | Bacillus_wiedmannii_BAG5X2_1__.RAST.CDS.473 | -
L-aspartate oxidase | L-aspartate + Fumarate => proton + Iminoaspartate + Succinate | cytosol | 1.4.3.16 | - | -
quinolinate synthase | Dihydroxyacetone phosphate + Iminoaspartate => 2 Water + hydrogenphosphate + quinolinate(2-) | cytosol | 4.1.99.- | 1053191.3.464.peg | -
Nicotinate-Nucleotide Diphosphorylase (Carboxylating) | 2 proton + 5-Phospho-alpha-D-ribose 1-diphosphate + quinolinate(2-) => Carbon dioxide + Nicotinate D-ribonucleotide + Diphosphate | cytosol | 2.4.2.19 | 1053191.3.463.peg | -
Nicotinate-Nucleotide Adenylyltransferase | ATP + proton + Nicotinate D-ribonucleotide => Deamino-NAD+ + Diphosphate | cytosol | 2.7.7.1, 2.7.7.18 | 1053191.3.560_4.peg | -
NAD synthase (nh3) | ATP + Deamino-NAD+ + Ammonium => AMP + proton + Nicotinamide adenine dinucleotide + Diphosphate | cytosol | 6.3.1.5, 6.3.5.1 | 1053191.3.3225.peg | -
Nicotinate-nucleotide dimethylbenzimidazole phosphoribosyltransferase | 5,6-Dimethylbenzimidazole + Nicotinate D-ribonucleotide => N1-(5-Phospho-alpha-D-ribosyl)-5,6-dimethylbenzimidazole + proton + Nicotinate | cytosol | 2.4.2.21 | - | -
NAPRTase | proton + Nicotinate + 5-Phospho-alpha-D-ribose 1-diphosphate => Nicotinate D-ribonucleotide + Diphosphate | cytosol | 2.4.2.11 | Bacillus_wiedmannii_BAG5X2_1__.RAST.CDS.203 or Bacillus_wiedmannii_BAG5X2_1__.RAST.CDS.4677 | -
Nicotinate D-Ribonucleotide Phosphohydrolase | Water + Nicotinate D-ribonucleotide => Nicotinate D-ribonucleoside + hydrogenphosphate | cytosol | 3.1.3.-, 3.1.3.5 | Bacillus_wiedmannii_BAG5X2_1__.RAST.CDS.2028 or Bacillus_wiedmannii_BAG5X2_1__.RAST.CDS.870 | -
nucleotide phosphatase | proton + Nicotinate + alpha-D-Ribose 1-phosphate <=> Nicotinate D-ribonucleoside + hydrogenphosphate | cytosol | 2.4.2.1 | Bacillus_wiedmannii_BAG5X2_1__.RAST.CDS.5555 or Bacillus_wiedmannii_BAG5X2_1__.RAST.CDS.3799 or Bacillus_wiedmannii_BAG5X2_1__.RAST.CDS.884 | -
L-aspartate oxidase | L-aspartate + O2 => Hydrogen peroxide + proton + Iminoaspartate | cytosol | 1.4.3.16 | 1053191.3.462.peg | -
NAD Kinase | ATP + Nicotinamide adenine dinucleotide => ADP + proton + Nicotinamide adenine dinucleotide phosphate | cytosol | 2.7.1.23 | Bacillus_wiedmannii_BAG5X2_1__.RAST.CDS.4053 | -
NAD kinase (dTTP) | dTTP + Nicotinamide adenine dinucleotide => dTDP + proton + Nicotinamide adenine dinucleotide phosphate | cytosol | 2.7.1.23 | Bacillus_wiedmannii_BAG5X2_1__.RAST.CDS.4053 | -
Purine-Nucleoside Phosphorylase | hydrogenphosphate + N-Ribosylnicotinamide <=> proton + Nicotinamide + alpha-D-Ribose 1-phosphate | cytosol | 2.4.2.-, 2.4.2.1 | (Bacillus_wiedmannii_BAG5X2_1__.RAST.CDS.884 or Bacillus_wiedmannii_BAG5X2_1__.RAST.CDS.3799 or Bacillus_wiedmannii_BAG5X2_1__.RAST.CDS.5555) or Bacillus_wiedmannii_BAG5X2_1__.RAST.CDS.884 | -
nicotinamidase | Water + Nicotinamide => Nicotinate + Ammonium | cytosol | 3.5.1.19 | Bacillus_wiedmannii_BAG5X2_1__.RAST.CDS.2949 | -

Genes: Bacillus_wiedmannii_BAG5X2_1__.RAST.CDS.473, 1053191.3.462.peg, Bacillus_wiedmannii_BAG5X2_1__.RAST.CDS.4053, 1053191.3.3225.peg, Bacillus_wiedmannii_BAG5X2_1__.RAST.CDS.203, Bacillus_wiedmannii_BAG5X2_1__.RAST.CDS.4677, Bacillus_wiedmannii_BAG5X2_1__.RAST.CDS.2949, 1053191.3.560_4.peg, 1053191.3.463.peg, Bacillus_wiedmannii_BAG5X2_1__.RAST.CDS.5555, Bacillus_wiedmannii_BAG5X2_1__.RAST.CDS.3799, Bacillus_wiedmannii_BAG5X2_1__.RAST.CDS.884, Bacillus_wiedmannii_BAG5X2_1__.RAST.CDS.2028, Bacillus_wiedmannii_BAG5X2_1__.RAST.CDS.870, 1053191.3.464.peg

Subsystem: NAD metabolism